SB2B_base (Unsaif/metabolic_modelling_advancements): Fatty acid activation
Organism: an organism or community that the file does not name
3 reactions and 3 genes.
The model file names no subsystems; reactions are grouped by the subsystem or pathway that their identifiers have in BiGG, VMH, KEGG or MetaCyc, so a group may be only a fragment of its pathway.

1. Fatty acid  CoA ligase  hexadecanoate (FACOAL160), EC 6.2.1.3
   ATP + CoA + Hexadecanoate (n-C16:0) → AMP + Palmitoyl-CoA (n-C16:0CoA) + Diphosphate  (cytosol)
   Genes: WP_011759300.1 or WP_011760017.1 or WP_011761677.1

2. Fatty acid  CoA ligase  hexadecenoate (FACOAL161)
   ATP + CoA + Hexadecenoate (n-C16:1) → AMP + Hexadecenoyl-CoA (n-C16:1CoA) + Diphosphate  (cytosol)
   Genes: WP_011760017.1

3. Fatty acid  CoA ligase  octadecenoate (FACOAL181)
   ATP + CoA + Octadecenoate (n-C18:1) → AMP + Octadecenoyl-CoA (n-C18:1CoA) + Diphosphate  (cytosol)
   Genes: WP_011760017.1